One subsystem of GCA_040096145.1 (dienerlab/2026_strain_course), a genome-scale metabolic model of an organism or community that the file does not name: 14 reactions and 5 genes.

reaction | equation | compartment | EC | gene rule | PMID
L-Arabinono-1,5-lactone lactonohydrolase | H2O + L-Arabinono-1,5-lactone -> H+ + L-Arabinonate | cytosol | 3.1.1.17 | - | -
L-Gulono-1,4-lactone lactonohydrolase | H2O + L-Gulonolactone <-> H+ + Gulonate | cytosol | 3.1.1.17 | - | -
epsilon-Caprolactone lactonohydrolase | H2O + 2-Oxepanone -> H+ + 6-Hydroxyhexanoate | cytosol | 3.1.1.17 | - | -
L-Dehydroascorbate lactonohydrolase | H2O + Dehydroascorbate -> 2,3-Dioxo-L-gulonate | cytosol | 3.1.1.17 | - | -
2-dehydro-D-gluconate:NADP+ 2-oxidoreductase | NADP + 2-Dehydro-D-gluconate <-> H+ + NADPH + 2,5-diketo-D-gluconate | cytosol | 1.1.1.274 | JBBMFH010000016_1_4 | -
2-dehydro-L-idonate:NADP+ 5-oxidoreductase | H+ + NADPH + 2,5-diketo-D-gluconate <-> NADP + 2-Dehydro-L-gulonate | cytosol | 1.1.1.274 | JBBMFH010000016_1_4 | -
2-dehydro-L-idonate:NADP+ 5-oxidoreductase | NADP + L-Sorbosonate <-> H+ + NADPH + 2,5-diketo-D-gluconate | cytosol | 1.1.1.346 | JBBMFH010000016_1_4 or JBBMFH010000022_1_122 | -
2-dehydro-D-gluconate:NADP+ 2-oxidoreductase | NADP + 2-Keto-D-gluconic acid <-> H+ + NADPH + 2,5-diketo-D-gluconate | cytosol | 1.1.1.274 | JBBMFH010000016_1_4 | -
2-dehydro-L-idonate:NADP+ 5-oxidoreductase | NADP + 2-Dehydro-D-galactonate <-> H+ + NADPH + 2,5-diketo-D-gluconate | cytosol | 1.1.1.274 | JBBMFH010000016_1_4 | -
D-glucose:ubiquinone oxidoreductase | D-Glucose + Q -> Gluconolactone + QH2 | cytosol | 1.1.5.2 | JBBMFH010000004_1_34 or JBBMFH010000011_1_120 or JBBMFH010000035_1_29 | -
D-Glucono-1,5-lactone lactonohydrolase | H2O + Gluconolactone -> H+ + GLCN | cytosol | 3.1.1.17 | - | -
gluconolactonase | H2O [cytosol] + Gluconolactone [cytosol] -> GLCN [cytosol] + H+ [extracellular space] | several | 3.1.1.17 | - | -
D-glucose:ubiquinone oxidoreductase | beta-D-Glucose + Q -> Gluconolactone + QH2 | cytosol | 1.1.5.2 | JBBMFH010000004_1_34 or JBBMFH010000011_1_120 or JBBMFH010000035_1_29 | -
D-glucose:ubiquinone oxidoreductase | Q + ALPHA-D-GLUCOSE -> Gluconolactone + QH2 | cytosol | 1.1.5.2 | JBBMFH010000004_1_34 or JBBMFH010000011_1_120 or JBBMFH010000035_1_29 | -

Genes: JBBMFH010000016_1_4, JBBMFH010000004_1_34, JBBMFH010000011_1_120, JBBMFH010000035_1_29, JBBMFH010000022_1_122

Subsystem: L-ascorbate biosynthesis VI (engineered pathway)